A KEGG organism pathway
Organism: Franconibacter pulveris (Prokaryotes > Bacteria > Enterobacteria > Franconibacter)
Genes are placed on KEGG's reference pathway by orthology. The organism may not use every step.

## Reaction sequence 1
1. ADP => dADP. dADP + Thioredoxin disulfide + H2O <=> Thioredoxin + ADP (R02017, EC 1.17.4.1). Catalysed by ribonucleoside-diphosphate reductase alpha chain: nrdA (ACBV55_15865), nrdE (ACBV55_18145); ribonucleoside-diphosphate reductase beta chain: nrdB (ACBV55_15870), nrdF (ACBV55_18150).
2. dADP <=> dATP. ATP + dADP <=> ADP + dATP (R01137, EC 2.7.4.6). Catalysed by nucleoside-diphosphate kinase: ndk (ACBV55_17160).
3. New starting compound: GDP => dGDP. dGDP + Thioredoxin disulfide + H2O <=> GDP + Thioredoxin (R02019, EC 1.17.4.1). Catalysed by ribonucleoside-diphosphate reductase alpha chain: nrdA, nrdE; ribonucleoside-diphosphate reductase beta chain: nrdB, nrdF.
4. dGDP <=> dGTP. ATP + dGDP <=> ADP + dGTP (R01857, EC 2.7.4.6). Catalysed by nucleoside-diphosphate kinase: ndk.
5. New starting compound: CDP => dCDP. dCDP + Thioredoxin disulfide + H2O <=> Thioredoxin + CDP (R02024, EC 1.17.4.1). Catalysed by ribonucleoside-diphosphate reductase alpha chain: nrdA, nrdE; ribonucleoside-diphosphate reductase beta chain: nrdB, nrdF.
6. dCDP <=> dCTP. ATP + dCDP <=> ADP + dCTP (R02326, EC 2.7.4.6). Catalysed by nucleoside-diphosphate kinase: ndk.
7. New starting compound: UDP <=> dUDP. dUDP + Thioredoxin disulfide + H2O <=> Thioredoxin + UDP (R02018, EC 1.17.4.1). Catalysed by ribonucleoside-diphosphate reductase alpha chain: nrdA, nrdE; ribonucleoside-diphosphate reductase beta chain: nrdB, nrdF.
8. dUDP <=> dUTP. ATP + dUDP <=> ADP + dUTP (R02331, EC 2.7.4.6). Catalysed by nucleoside-diphosphate kinase: ndk.

## Reaction sequence 2
1. UDP <=> dUDP. Reaction R02018 (nrdA, nrdE, nrdB, nrdF), as in step 7 of reaction sequence 1.
2. dUDP <=> dUTP. Reaction R02331 (ndk), as in step 8 of reaction sequence 1.
3. dUTP => dUMP. dUTP + H2O <=> dUMP + Diphosphate (R02100, EC 3.6.1.23). Catalysed by dUTP diphosphatase: dut (ACBV55_22240).
4. dUMP => dTMP. dUMP + 5,10-Methylenetetrahydrofolate <=> Dihydrofolate + dTMP (R02101, EC 2.1.1.45). Catalysed by thymidylate synthase: thyA (ACBV55_18595).
5. dTMP => dTDP. ATP + dTMP <=> ADP + dTDP (R02094, EC 2.7.4.9). Catalysed by dTMP kinase: tmk (ACBV55_08000).
6. dTDP <=> dTTP. ATP + dTDP <=> ADP + dTTP (R02093, EC 2.7.4.6). Catalysed by nucleoside-diphosphate kinase: ndk.

## Reaction sequence 3
1. IMP => Xanthosine 5'-phosphate. IMP + NAD+ + H2O <=> Xanthosine 5'-phosphate + NADH + H+ (R01130, EC 1.1.1.205). Catalysed by IMP dehydrogenase: guaB (ACBV55_17080).
2. Xanthosine 5'-phosphate => GMP. ATP + Xanthosine 5'-phosphate + Ammonia <=> AMP + Diphosphate + GMP (R01230, EC 6.3.5.2). Catalysed by GMP synthase (glutamine-hydrolysing): guaA (ACBV55_17075). Alternatively: ATP + Xanthosine 5'-phosphate + L-Glutamine + H2O <=> AMP + Diphosphate + GMP + L-Glutamate (R01231, EC 6.3.5.2). Catalysed by GMP synthase (glutamine-hydrolysing): guaA.
3. GMP <=> GDP. ATP + GMP <=> ADP + GDP (R00332, EC 2.7.4.8). Catalysed by guanylate kinase: gmk (ACBV55_22275).
4. GDP <=> GTP. ATP + GDP <=> ADP + GTP (R00330, EC 2.7.4.6). Catalysed by nucleoside-diphosphate kinase: ndk.

## Reaction sequence 4
1. UMP <=> UDP. ATP + UMP <=> ADP + UDP (R00158, EC 2.7.4.22). Catalysed by uridylate kinase: pyrH (ACBV55_03800).
2. UDP <=> UTP. ATP + UDP <=> ADP + UTP (R00156, EC 2.7.4.6). Catalysed by nucleoside-diphosphate kinase: ndk.
3. UTP => CTP. ATP + UTP + Ammonia <=> ADP + Orthophosphate + CTP (R00571, EC 6.3.4.2). Catalysed by CTP synthase: pyrG (ACBV55_18410). Alternatively: ATP + UTP + L-Glutamine + H2O <=> ADP + Orthophosphate + CTP + L-Glutamate (R00573, EC 6.3.4.2). Catalysed by CTP synthase: pyrG.
4. CTP <=> CDP. ATP + CDP <=> ADP + CTP (R00570, EC 2.7.4.6). Catalysed by nucleoside-diphosphate kinase: ndk.

## Reaction sequence 5 (genes listed for only part of it)
1. AMP => IMP. Reaction R00181. No gene is listed for this step.
2. IMP => Inosine. IMP + H2O <=> Inosine + Orthophosphate (R01126, EC 3.1.3.5, 3.1.3.-). Catalysed by 5'-nucleotidase: ACBV55_06140; 5'/3'-nucleotidase: surE (ACBV55_18320); 5'-nucleotidase / UDP-sugar diphosphatase: ushA (ACBV55_05465); GMP/IMP 5'-nucleotidase: yrfG (ACBV55_21150).
3. From the substrate of step 1: AMP => Adenosine. AMP + H2O <=> Adenosine + Orthophosphate (R00183, EC 3.1.3.5). Catalysed by 5'-nucleotidase: ACBV55_06140; 5'/3'-nucleotidase: surE; 5'-nucleotidase / UDP-sugar diphosphatase: ushA.
4. Adenosine => Inosine. Adenosine + H2O <=> Inosine + Ammonia (R01560, EC 3.5.4.4). Catalysed by adenosine deaminase: add (ACBV55_12565); purine-nucleoside/S-methyl-5'-thioadenosine phosphorylase / adenosine deaminase: yfiH (ACBV55_17850).
5. Inosine <=> Hypoxanthine. Inosine + Orthophosphate <=> Hypoxanthine + alpha-D-Ribose 1-phosphate (R01863, EC 2.4.2.1). Catalysed by purine-nucleoside phosphorylase: deoD (ACBV55_02925); purine-nucleoside/S-methyl-5'-thioadenosine phosphorylase / adenosine deaminase: yfiH; purine/pyrimidine-nucleoside phosphorylase: ppnP (ACBV55_04870).
6. Hypoxanthine => Xanthine. Hypoxanthine + NAD+ + H2O <=> Xanthine + NADH + H+ (R01768, EC 1.17.1.4). Catalysed by xanthine dehydrogenase YagR molybdenum-binding subunit: paoC (ACBV55_00200); xanthine dehydrogenase YagS FAD-binding subunit: ACBV55_00195; xanthine dehydrogenase small subunit: xdhA (ACBV55_11590); xanthine dehydrogenase large subunit: xdhB (ACBV55_11585); xanthine dehydrogenase YagT iron-sulfur-binding subunit: paoA (ACBV55_00190).
7. Xanthine => Urate. Xanthine + NAD+ + H2O <=> Urate + NADH + H+ (R02103, EC 1.17.1.4). Catalysed by xanthine dehydrogenase YagR molybdenum-binding subunit: paoC; xanthine dehydrogenase YagS FAD-binding subunit: ACBV55_00195; xanthine dehydrogenase small subunit: xdhA; xanthine dehydrogenase large subunit: xdhB; xanthine dehydrogenase YagT iron-sulfur-binding subunit: paoA.

## Reaction sequence 6
1. IMP => N6-(1,2-Dicarboxyethyl)-AMP. GTP + IMP + L-Aspartate <=> GDP + Orthophosphate + N6-(1,2-Dicarboxyethyl)-AMP (R01135, EC 6.3.4.4). Catalysed by adenylosuccinate synthase: ACBV55_02000.
2. N6-(1,2-Dicarboxyethyl)-AMP => AMP. N6-(1,2-Dicarboxyethyl)-AMP <=> Fumarate + AMP (R01083, EC 4.3.2.2). Catalysed by adenylosuccinate lyase: purB (ACBV55_08155).
3. AMP <=> ADP. ATP + AMP <=> 2 ADP (R00127, EC 2.7.4.3). Catalysed by adenylate kinase: adk (ACBV55_05445).
4. ADP <=> ATP. ATP + NDP <=> ADP + Nucleoside triphosphate (R00331, EC 2.7.4.6). Catalysed by nucleoside-diphosphate kinase: ndk.

## Reaction sequence 7
1. GMP => Guanosine. GMP + H2O <=> Guanosine + Orthophosphate (R01227, EC 3.1.3.5, 3.1.3.-). Catalysed by 5'-nucleotidase: ACBV55_06140; 5'/3'-nucleotidase: surE; 5'-nucleotidase / UDP-sugar diphosphatase: ushA; GMP/IMP 5'-nucleotidase: yrfG.
2. Guanosine <=> Guanine. Guanosine + Orthophosphate <=> Guanine + alpha-D-Ribose 1-phosphate (R02147, EC 2.4.2.1). Catalysed by purine-nucleoside phosphorylase: deoD; purine-nucleoside/S-methyl-5'-thioadenosine phosphorylase / adenosine deaminase: yfiH; purine/pyrimidine-nucleoside phosphorylase: ppnP.
3. Guanine => Xanthine. Guanine + H2O <=> Xanthine + Ammonia (R01676, EC 3.5.4.3). Catalysed by guanine deaminase: guaD (ACBV55_11595).
4. Xanthine => Urate. Reaction R02103 (paoC, ACBV55_00195, xdhA, xdhB, paoA), as in step 7 of reaction sequence 5.

## Further reactions
* AMP => Adenine. AMP + H2O <=> Adenine + D-Ribose 5-phosphate (R00182, EC 3.2.2.4). Catalysed by AMP nucleosidase: ACBV55_14810; pyrimidine/purine-5'-nucleotide nucleosidase: ppnN (ACBV55_18475).
* Adenine <=> AMP. AMP + Diphosphate <=> Adenine + 5-Phospho-alpha-D-ribose 1-diphosphate (R00190, EC 2.4.2.7). Catalysed by adenine phosphoribosyltransferase: apt (ACBV55_05420).
* Hypoxanthine => IMP. IMP + Diphosphate <=> Hypoxanthine + 5-Phospho-alpha-D-ribose 1-diphosphate (R01132, EC 2.4.2.8). Catalysed by hypoxanthine phosphoribosyltransferase: hpt (ACBV55_03625).
* GMP => IMP. IMP + Ammonia + NADP+ <=> GMP + NADPH + H+ (R01134, EC 1.7.1.7). Catalysed by GMP reductase: ACBV55_03490.
* dGTP => Deoxyguanosine. dGTP + H2O <=> Deoxyguanosine + Triphosphate (R01856, EC 3.1.5.1). Catalysed by dGTPase: dgt (ACBV55_03760).
* dGMP => Deoxyguanosine. dGMP + H2O <=> Deoxyguanosine + Orthophosphate (R01968, EC 3.1.3.5, 3.1.3.89). Catalysed by 5'-nucleotidase: ACBV55_06140; 5'/3'-nucleotidase: surE; 5'-deoxynucleotidase: yfbR (ACBV55_16030); 5'-nucleotidase / UDP-sugar diphosphatase: ushA.
* Deoxyguanosine <=> Guanine. Deoxyguanosine + Orthophosphate <=> Guanine + 2-Deoxy-D-ribose 1-phosphate (R01969, EC 2.4.2.1). Catalysed by purine-nucleoside phosphorylase: deoD.
* Guanine => GMP. GMP + Diphosphate <=> Guanine + 5-Phospho-alpha-D-ribose 1-diphosphate (R01229, EC 2.4.2.22, 2.4.2.8). Catalysed by hypoxanthine phosphoribosyltransferase: hpt; xanthine phosphoribosyltransferase: gpt (ACBV55_04200).
* dGMP <=> dGDP. ATP + dGMP <=> ADP + dGDP (R02090, EC 2.7.4.8). Catalysed by guanylate kinase: gmk.
* CMP => Cytosine. CMP + H2O <=> Cytosine + D-Ribose 5-phosphate (R00510, EC 3.2.2.10). Catalysed by pyrimidine/purine-5'-nucleotide nucleosidase: ppnN.
* Uracil => UMP. UMP + Diphosphate <=> Uracil + 5-Phospho-alpha-D-ribose 1-diphosphate (R00966, EC 2.4.2.9). Catalysed by uracil phosphoribosyltransferase: upp (ACBV55_17030).
* UMP => Uridine. UMP + H2O <=> Uridine + Orthophosphate (R00963, EC 3.1.3.5, 3.1.3.-). Catalysed by 5'-nucleotidase: ACBV55_06140; 5'/3'-nucleotidase: surE; pyrimidine 5'-nucleotidase: yjjG (ACBV55_02880); 5'-nucleotidase / UDP-sugar diphosphatase: ushA.
* Uridine => UMP. ATP + Uridine <=> ADP + UMP (R00964, EC 2.7.1.48). Catalysed by uridine kinase: udk (ACBV55_15225).
* UMP => Uracil. UMP + H2O <=> Uracil + D-Ribose 5-phosphate (R12955, EC 3.2.2.10). Catalysed by pyrimidine/purine-5'-nucleotide nucleosidase: ppnN.
* Uridine => UMP. GTP + Uridine <=> GDP + UMP (R00968, EC 2.7.1.48). Catalysed by uridine kinase: udk.
* Uridine => Uracil. Uridine + H2O <=> Uracil + D-Ribose (R01080, EC 3.2.2.3, 3.2.2.8). Catalysed by non-specific riboncleoside hydrolase: rihC (ACBV55_03165).
* Uridine <=> Uracil. Uridine + Orthophosphate <=> Uracil + alpha-D-Ribose 1-phosphate (R01876, EC 2.4.2.2, 2.4.2.3). Catalysed by uridine phosphorylase: udp (ACBV55_00960); purine/pyrimidine-nucleoside phosphorylase: ppnP.
* CMP => Cytidine. CMP + H2O <=> Cytidine + Orthophosphate (R00511, EC 3.1.3.5, 3.1.3.-). Catalysed by 5'-nucleotidase: ACBV55_06140; 5'/3'-nucleotidase: surE; pyrimidine 5'-nucleotidase: yjjG; 5'-nucleotidase / UDP-sugar diphosphatase: ushA.
* Cytidine => CMP. ATP + Cytidine <=> ADP + CMP (R00513, EC 2.7.1.48). Catalysed by uridine kinase: udk.
* CMP <=> CDP. ATP + CMP <=> ADP + CDP (R00512, EC 2.7.4.25). Catalysed by CMP/dCMP kinase: cmk (ACBV55_07230).
* Cytidine => CMP. GTP + Cytidine <=> GDP + CMP (R00517, EC 2.7.1.48). Catalysed by uridine kinase: udk.
* Cytidine => Uridine. Cytidine + H2O <=> Uridine + Ammonia (R01878, EC 3.5.4.5). Catalysed by cytidine deaminase: cdd (ACBV55_15460).
* Cytidine => Cytosine. Cytidine + H2O <=> Cytosine + D-Ribose (R02137, EC 3.2.2.8). Catalysed by non-specific riboncleoside hydrolase: rihC.
* Cytidine <=> Cytosine. Cytidine + Orthophosphate <=> Cytosine + alpha-D-Ribose 1-phosphate (R02296, EC 2.4.2.2). Catalysed by purine/pyrimidine-nucleoside phosphorylase: ppnP.
* dCTP => dCMP. dCTP + H2O <=> dCMP + Diphosphate (R01668, EC 3.6.1.65). Catalysed by (d)CTP diphosphatase: ACBV55_13330.
* dUMP => dUDP. ATP + dUMP <=> ADP + dUDP (R02098, EC 2.7.4.9). Catalysed by dTMP kinase: tmk.
* dUMP => Deoxyuridine. dUMP + H2O <=> Deoxyuridine + Orthophosphate (R02102, EC 3.1.3.5, 3.1.3.89, 3.1.3.-). Catalysed by 5'-nucleotidase: ACBV55_06140; 5'/3'-nucleotidase: surE; 5'-deoxynucleotidase: yfbR; pyrimidine 5'-nucleotidase: yjjG; 5'-nucleotidase / UDP-sugar diphosphatase: ushA.
* Deoxyuridine => dUMP. ATP + Deoxyuridine <=> ADP + dUMP (R02099, EC 2.7.1.21). Catalysed by thymidine kinase: tdk (ACBV55_09800).
* dCMP => Deoxycytidine. dCMP + H2O <=> Deoxycytidine + Orthophosphate (R01664, EC 3.1.3.5, 3.1.3.89, 3.1.3.-). Catalysed by 5'-nucleotidase: ACBV55_06140; 5'/3'-nucleotidase: surE; 5'-deoxynucleotidase: yfbR; pyrimidine 5'-nucleotidase: yjjG; 5'-nucleotidase / UDP-sugar diphosphatase: ushA.
* dCMP <=> dCDP. ATP + dCMP <=> ADP + dCDP (R01665, EC 2.7.4.25). Catalysed by CMP/dCMP kinase: cmk.
* Deoxycytidine => Deoxyuridine. Deoxycytidine + H2O <=> Deoxyuridine + Ammonia (R02485, EC 3.5.4.5). Catalysed by cytidine deaminase: cdd.
* dCTP => dUTP. dCTP + H2O <=> dUTP + Ammonia (R02325, EC 3.5.4.13). Catalysed by dCTP deaminase: dcd (ACBV55_10345), dcd (ACBV55_15220).
* dTMP => Thymidine. dTMP + H2O <=> Thymidine + Orthophosphate (R01569, EC 3.1.3.5, 3.1.3.89, 3.1.3.-). Catalysed by 5'-nucleotidase: ACBV55_06140; 5'/3'-nucleotidase: surE; 5'-deoxynucleotidase: yfbR; pyrimidine 5'-nucleotidase: yjjG; 5'-nucleotidase / UDP-sugar diphosphatase: ushA.
* Thymidine => dTMP. ATP + Thymidine <=> ADP + dTMP (R01567, EC 2.7.1.21). Catalysed by thymidine kinase: tdk.
* dTMP => Thymine. dTMP + H2O <=> Thymine + 2-Deoxy-D-ribose 1-phosphate (R12956, EC 3.2.2.10). Catalysed by pyrimidine/purine-5'-nucleotide nucleosidase: ppnN.
* Thymidine <=> Thymine. Thymidine + Orthophosphate <=> Thymine + 2-Deoxy-D-ribose 1-phosphate (R01570, EC 2.4.2.2, 2.4.2.4). Catalysed by thymidine phosphorylase: deoA (ACBV55_02915); purine/pyrimidine-nucleoside phosphorylase: ppnP.
* dTTP => dTMP. dTTP + H2O <=> dTMP + Diphosphate (R11323, EC 3.6.1.9, 3.6.1.-). Catalysed by nucleoside triphosphate diphosphatase: mazG (ACBV55_18415); nucleoside triphosphate pyrophosphatase: ACBV55_20485.
* Inosine <=> IMP. ATP + Inosine <=> ADP + IMP (R01131, EC 2.7.1.73). Catalysed by inosine kinase: ACBV55_05455.
* Adenosine <=> Adenine. Adenosine + Orthophosphate <=> Adenine + alpha-D-Ribose 1-phosphate (R01561, EC 2.4.2.1). Catalysed by purine-nucleoside phosphorylase: deoD; purine-nucleoside/S-methyl-5'-thioadenosine phosphorylase / adenosine deaminase: yfiH; purine/pyrimidine-nucleoside phosphorylase: ppnP.
* Xanthine => Xanthosine 5'-phosphate. Xanthosine 5'-phosphate + Diphosphate <=> Xanthine + 5-Phospho-alpha-D-ribose 1-diphosphate (R02142, EC 2.4.2.22, 2.4.2.8). Catalysed by hypoxanthine phosphoribosyltransferase: hpt; xanthine phosphoribosyltransferase: gpt.
* Xanthosine 5'-phosphate => Xanthosine. Xanthosine 5'-phosphate + H2O <=> Xanthosine + Orthophosphate (R02719, EC 3.1.3.5). Catalysed by 5'-nucleotidase: ACBV55_06140; 5'/3'-nucleotidase: surE; 5'-nucleotidase / UDP-sugar diphosphatase: ushA.
* Xanthosine <=> Xanthine. Xanthosine + Orthophosphate <=> Xanthine + alpha-D-Ribose 1-phosphate (R02297, EC 2.4.2.1). Catalysed by purine-nucleoside phosphorylase: deoD; purine/pyrimidine-nucleoside phosphorylase: ppnP.
* ATP => AMP. ATP + H2O <=> AMP + Diphosphate (R00087, EC 3.6.1.9). Catalysed by nucleoside triphosphate diphosphatase: mazG.
* ATP => dATP. ATP + Formate <=> dATP + CO2 + H2O (R11634, EC 1.1.98.6). Catalysed by ribonucleoside-triphosphate reductase (formate): nrdD (ACBV55_02310).
* GTP => GMP. GTP + H2O <=> GMP + Diphosphate (R00426, EC 3.6.1.9). Catalysed by nucleoside triphosphate diphosphatase: mazG.
* GTP => dGTP. GTP + Formate <=> dGTP + CO2 + H2O (R11633, EC 1.1.98.6). Catalysed by ribonucleoside-triphosphate reductase (formate): nrdD.
* UTP => UMP. UTP + H2O <=> UMP + Diphosphate (R00662, EC 3.6.1.9, 3.6.1.-). Catalysed by nucleoside triphosphate diphosphatase: mazG; nucleoside triphosphate pyrophosphatase: ACBV55_20485; UTP pyrophosphatase: ACBV55_19810.
* UTP => dUTP. UTP + Formate <=> dUTP + CO2 + H2O (R11635, EC 1.1.98.6). Catalysed by ribonucleoside-triphosphate reductase (formate): nrdD.
* CTP => CMP. CTP + H2O <=> CMP + Diphosphate (R00515, EC 3.6.1.65, 3.6.1.9, 3.6.1.-). Catalysed by nucleoside triphosphate diphosphatase: mazG; nucleoside triphosphate pyrophosphatase: ACBV55_20485; (d)CTP diphosphatase: ACBV55_13330.
* CTP => dCTP. CTP + Formate <=> dCTP + CO2 + H2O (R11636, EC 1.1.98.6). Catalysed by ribonucleoside-triphosphate reductase (formate): nrdD.
* Guanosine <=> GMP. ATP + Guanosine <=> ADP + GMP (R01228, EC 2.7.1.73). Catalysed by inosine kinase: ACBV55_05455.
* XTP => Xanthosine 5'-phosphate. XTP + H2O <=> Xanthosine 5'-phosphate + Diphosphate (R02720, EC 3.6.1.66). Catalysed by XTP/dITP diphosphohydrolase: ACBV55_19035.
* dIDP <=> dITP. ATP + dIDP <=> ADP + dITP (R03530, EC 2.7.4.6). Catalysed by nucleoside-diphosphate kinase: ndk.
* dITP => 2'-Deoxyinosine 5'-phosphate. dITP + H2O <=> 2'-Deoxyinosine 5'-phosphate + Diphosphate (R03531, EC 3.6.1.66). Catalysed by XTP/dITP diphosphohydrolase: ACBV55_19035.
* 2'-Deoxyinosine 5'-phosphate => Deoxyinosine. 2'-Deoxyinosine 5'-phosphate + H2O <=> Deoxyinosine + Orthophosphate (R12958, EC 3.1.3.5, 3.1.3.89). Catalysed by 5'-nucleotidase: ACBV55_06140; 5'/3'-nucleotidase: surE; 5'-deoxynucleotidase: yfbR; 5'-nucleotidase / UDP-sugar diphosphatase: ushA.
* Deoxyinosine <=> Hypoxanthine. Deoxyinosine + Orthophosphate <=> Hypoxanthine + 2-Deoxy-D-ribose 1-phosphate (R02748, EC 2.4.2.1). Catalysed by purine-nucleoside phosphorylase: deoD.
* XTP => XDP. XTP + H2O <=> XDP + Orthophosphate (R12589, EC 3.6.1.73). Catalysed by inosine/xanthosine triphosphatase: yjjX (ACBV55_03025).
* ITP => IDP. ITP + H2O <=> IDP + Orthophosphate (R00719, EC 3.6.1.73). Catalysed by inosine/xanthosine triphosphatase: yjjX.
* IDP <=> ITP. ATP + IDP <=> ADP + ITP (R00722, EC 2.7.4.6). Catalysed by nucleoside-diphosphate kinase: ndk.
* dAMP <=> dADP. ATP + dAMP <=> ADP + dADP (R01547, EC 2.7.4.3). Catalysed by adenylate kinase: adk.
* dAMP => Deoxyadenosine. dAMP + H2O <=> Deoxyadenosine + Orthophosphate (R02088, EC 3.1.3.5, 3.1.3.89). Catalysed by 5'-nucleotidase: ACBV55_06140; 5'/3'-nucleotidase: surE; 5'-deoxynucleotidase: yfbR; 5'-nucleotidase / UDP-sugar diphosphatase: ushA.
* Deoxyadenosine => Deoxyinosine. Deoxyadenosine + H2O <=> Deoxyinosine + Ammonia (R02556, EC 3.5.4.4). Catalysed by adenosine deaminase: add.
* Deoxyadenosine <=> Adenine. Deoxyadenosine + Orthophosphate <=> Adenine + 2-Deoxy-D-ribose 1-phosphate (R02557, EC 2.4.2.1). Catalysed by purine-nucleoside phosphorylase: deoD.

This pathway is Nucleotide metabolism - Franconibacter pulveris.
KEGG pathway fpul01232
Class: Pathway map

## Modules complete in this genome
* Adenine ribonucleotide biosynthesis, IMP => ADP,ATP (M00049)
* Guanine ribonucleotide biosynthesis, IMP => GDP,GTP (M00050)
* Pyrimidine ribonucleotide biosynthesis, UMP => UDP/UTP,CDP/CTP (M00052)
* Deoxyribonucleotide biosynthesis, ADP/GDP/CDP/UDP => dATP/dGTP/dCTP/dUTP (M00053)
* Pyrimidine deoxyribonucleotide biosynthesis, UDP => dTTP (M00938)
* Guanine ribonucleotide degradation, GMP => Urate (M00959)
* Adenine ribonucleotide degradation, AMP => Urate (M00958)
